One subsystem of bg11-EX_photon_e:95.61-rnase_mutant_39Context_Model (extrevaro/e-merlin), a genome-scale metabolic model of an organism or community that the file does not name: 5 reactions and 76 genes.
The model file names no subsystems; reactions are grouped by the subsystem or pathway that their identifiers have in BiGG, VMH, KEGG or MetaCyc, so a group may be only a fragment of its pathway.

1. Cytochrome b6/f complex
   2 H+ [cytosol] + Plastoquinol [thylakoid lumen] + 2 Plastocyanin(Cu2+) [thylakoid lumen] -> 4 H+ [thylakoid lumen] + Plastoquinone [thylakoid lumen] + 2 Plastocyanin(Cu+) [thylakoid lumen]
   Genes: SGL_RS03465 and SGL_RS04660 and SGL_RS05230 and SGL_RS05235 and SGL_RS05240 and SGL_RS05245 and SGL_RS05250 and SGL_RS05875 and SGL_RS07315 and SGL_RS07320 and SGL_RS07605 and SGL_RS08580 and SGL_RS08585 and SGL_RS08590 and SGL_RS10475 and SGL_RS10620 and SGL_RS12650 and SGL_RS13200 and SGL_RS13205 and SGL_RS13610 and SGL_RS16365 and SGL_RS17175 and SGL_RS17600 and SGL_RS18155

2. Photosystem I (plastocyanin)
   2 Plastocyanin(Cu+) [thylakoid lumen] + 2 Oxidized ferredoxin [cytosol] + 2 Light [cytosol] -> 2 Plastocyanin(Cu2+) [thylakoid lumen] + 2 Reduced ferredoxin [cytosol]
   Genes: (SGL_RS02435 and SGL_RS02560 and SGL_RS02600 and SGL_RS03975 and SGL_RS04090 and SGL_RS06050 and SGL_RS06305 and SGL_RS06310 and SGL_RS09805 and SGL_RS09810 and SGL_RS09960 and SGL_RS11240 and SGL_RS12620 and SGL_RS12695 and SGL_RS17820 and SGL_RS17825) or (SGL_RS02435 and SGL_RS02560 and SGL_RS03975 and SGL_RS04090 and SGL_RS06050 and SGL_RS06305 and SGL_RS06310 and SGL_RS09805 and SGL_RS09810 and SGL_RS09960 and SGL_RS11240 and SGL_RS12620 and SGL_RS12695 and SGL_RS17240 and SGL_RS17820 and SGL_RS17825)

3. Ferredoxin---NADP+ reductase, EC 1.18.1.2
   H+ + NADP+ + 2 Reduced ferredoxin <-> NADPH + 2 Oxidized ferredoxin  (cytosol)
   Genes: (SGL_RS06260 and SGL_RS08960 and SGL_RS11630) or (SGL_RS08960 and SGL_RS10530 and SGL_RS11630) or (SGL_RS08960 and SGL_RS11630 and SGL_RS12135) or (SGL_RS08960 and SGL_RS11630 and SGL_RS13450)

4. Photosystem II
   2 H+ [cytosol] + Plastoquinone [thylakoid lumen] + H2O [thylakoid lumen] + 2 Light [cytosol] -> 2 H+ [thylakoid lumen] + Plastoquinol [thylakoid lumen] + 0.5 O2 [thylakoid lumen]
   Genes: SGL_RS01910 and SGL_RS02070 and SGL_RS02635 and SGL_RS02645 and SGL_RS03265 and SGL_RS04440 and SGL_RS04525 and SGL_RS04530 and SGL_RS04535 and SGL_RS04540 and SGL_RS04545 and SGL_RS07325 and SGL_RS07800 and SGL_RS08090 and SGL_RS08200 and SGL_RS08205 and SGL_RS09330 and SGL_RS10440 and SGL_RS11645 and SGL_RS11735 and SGL_RS11935 and SGL_RS12880 and SGL_RS13125 and SGL_RS14050 and SGL_RS14825 and SGL_RS16825 and SGL_RS18130

5. Cytochrome oxidase bd (plastocianine-8  2 protons) (lumen)
   Plastoquinol + 0.5 O2 -> Plastoquinone + H2O  (thylakoid lumen)
   Genes: SGL_RS05010 and SGL_RS05015

Genes: SGL_RS03465, SGL_RS04660, SGL_RS05230, SGL_RS05235, SGL_RS05240, SGL_RS05245, SGL_RS05250, SGL_RS05875, SGL_RS07315, SGL_RS07320, SGL_RS07605, SGL_RS08580, SGL_RS08585, SGL_RS08590, SGL_RS10475, SGL_RS10620, SGL_RS12650, SGL_RS13200, SGL_RS13205, SGL_RS13610, SGL_RS16365, SGL_RS17175, SGL_RS17600, SGL_RS18155, SGL_RS05010, SGL_RS05015, SGL_RS06260, SGL_RS08960, SGL_RS11630, SGL_RS10530, SGL_RS12135, SGL_RS13450, SGL_RS01910, SGL_RS02070, SGL_RS02635, SGL_RS02645, SGL_RS03265, SGL_RS04440, SGL_RS04525, SGL_RS04530, SGL_RS04535, SGL_RS04540, SGL_RS04545, SGL_RS07325, SGL_RS07800, SGL_RS08090, SGL_RS08200, SGL_RS08205, SGL_RS09330, SGL_RS10440, SGL_RS11645, SGL_RS11735, SGL_RS11935, SGL_RS12880, SGL_RS13125, SGL_RS14050, SGL_RS14825, SGL_RS16825, SGL_RS18130, SGL_RS02435, SGL_RS02560, SGL_RS02600, SGL_RS03975, SGL_RS04090, SGL_RS06050, SGL_RS06305, SGL_RS06310, SGL_RS09805, SGL_RS09810, SGL_RS09960, SGL_RS11240, SGL_RS12620, SGL_RS12695, SGL_RS17820, SGL_RS17825, SGL_RS17240

Subsystem: Photosynthesis